S81_minglc_871_04-11-2021 (andreas-wagner-uzh/community-assembly-2022): Histidine metabolism
Organism: an organism or community that the file does not name
4 reactions.
The model file names no subsystems; reactions are grouped by the subsystem or pathway that their identifiers have in BiGG, VMH, KEGG or MetaCyc, so a group may be only a fragment of its pathway.

reaction | equation | compartment | EC | gene rule | PMID
4,5-Dihydro-4-oxo-5-imidazolepropanoate hydro-lyase | H2O + Urocanate -> 4-Imidazolone-5-propanoate | cytosol | - | - | -
4-imidazolone-5-propanoate amidohydrolase | H2O + 4-Imidazolone-5-propanoate -> N-Formimino-L-glutamate | cytosol | - | - | -
rxn03328 | Imidazole pyruvate -> CO2 + Imidazole acetaldehyde | cytosol | - | - | -
Nalpha-(beta-alanyl)-L-histidine hydrolase | H2O + Carnosine -> ala-B + L-Histidine | cytosol | - | - | -